# Sphingolipid metabolism - Mycoplasmoides gallisepticum NC08_2008.031-4-3P
KEGG pathway mgan00600
Organism: Mycoplasmoides gallisepticum NC08_2008.031-4-3P (Prokaryotes > Bacteria > Mycoplasmatota > Mycoplasmoides)
Derived from the reference map by orthology, which does not show that the pathway is active here.
Class: Metabolism > Lipid metabolism

[Reactions]
* GM4 => Galactosylceramide. Galactosylceramide + N-Acetylneuraminate <=> GM4 + H2O (R04018, EC 3.2.1.18). Catalysed by sialidase-1: HFMG08NCA_4259.
* GM3 => Lactosylceramide. Lactosylceramide + N-Acetylneuraminate <=> GM3 + H2O (R03491, EC 3.2.1.18). Catalysed by sialidase-1: HFMG08NCA_4259.
